AGORA2 Staphylococcus aureus M1563: Aminosugar metabolism
Organism: Staphylococcus aureus M1563
13 reactions and 16 genes.

- N-acetylneuraminate => N-acetyl-D-mannosamine + Pyruvate in the cytosol. N-Acetylneuraminate lyase (EC 4.1.3.3), encoded by UEO_RS06205.
- N-acetyl-D-mannosamine + ATP => N-acetyl-D-mannosamine 6-phosphate(2-) + ADP + H+ in the cytosol. N-Acetyl-D-Mannosamine Kinase (EC 2.7.1.60), encoded by UEO_RS06210.
- N-acetyl-D-mannosamine 6-phosphate(2-) <=> N-acetyl-D-glucosamine 6-phosphate(2-) in the cytosol. N-acetylmannosamine 6-phosphate epimerase (EC 5.1.3.9), encoded by UEO_RS06220.
- N-acetyl-D-glucosamine 6-phosphate(2-) + H2O => Acetate + D-Glucosamine 6-phosphate in the cytosol. N-Acetylglucosamine-6-Phosphate Deacetylase (EC 3.5.1.25), encoded by UEO_RS08345.
- D-Glucosamine 6-phosphate + H2O => D-Fructose 6-phosphate + Ammonium in the cytosol. Glucosamine-6-Phosphate Deaminase (EC 3.5.99.6), encoded by UEO_RS07700.
- D-Fructose 6-phosphate + L-glutamine => D-Glucosamine 6-phosphate + L-glutamate in the cytosol. Glutamine-Fructose-6-Phosphate Transaminase (EC 2.6.1.16), encoded by 1158504.3.2224.peg.
- H2O + UDP-N-acetyl-alpha-D-glucosamine(2-) <=> N-acetyl-D-mannosamine + H+ + UDP in the cytosol. UDP-N-acetyl-D-glucosamine 2-epimerase (Hydrolysis) (EC 3.2.1.183, 5.1.3.14, 5.1.3.7), encoded by UEO_RS05470 or UEO_RS15020 or UEO_RS05425.
- N-Acetyl-D-glucosamine 1-phosphate + H+ + UTP => Diphosphate + UDP-N-acetyl-alpha-D-glucosamine(2-) in the cytosol. UDP-N-Acetylglucosamine Diphosphorylase (EC 2.7.7.23), encoded by 1158504.3.655_5_4.peg.
- UDP-N-acetyl-alpha-D-glucosamine(2-) <=> UDP-N-acetyl-D-mannosamine in the cytosol. UDP-N-acetylglucosamine 2-epimerase (EC 5.1.3.14), encoded by UEO_RS05470 or UEO_RS15020 or UEO_RS05425.
- UDP-N-acetyl-D-mannosamine + Undecaprenyl diphospho N-acetyl-glucosamine <=> N-Acetyl-beta-D-mannosaminyl-1,4-N-acetyl-D- glucosaminyldiphosphoundecaprenol + H+ + UDP in the cytosol. beta-1,4-N-acetylmannosaminyltransferase (EC 2.4.1.187), encoded by UEO_RS08025.
- H2O + 2 NAD+ + UDP-N-acetyl-D-mannosamine => 3 H+ + 2 NADH + UDP-N-acetyl-D-mannosaminouronate in the cytosol. UDP-N-acetyl-D-mannosamine oxidoreductase (EC 1.1.1.336), encoded by UEO_RS05465.
- UDP-N-acetyl-alpha-D-glucosamine(2-) <=> UDP-N-acetyl-D-galactosamine(2-) in the cytosol. UDP-N-Acetylglucosamine 4-Epimerase (EC 5.1.3.7), encoded by UEO_RS05460 or UEO_RS05280.
- Phosphoenolpyruvate + UDP-N-acetyl-alpha-D-glucosamine(2-) <=> phosphate + UDP-N-acetyl-3-O-(1-carboxyvinyl)-D-glucosamine in the cytosol. UDP-N-acetylglucosamine 1-carboxyvinyltransferase (EC 2.5.1.7), encoded by UEO_RS15085 or UEO_RS14965.

Genes: UEO_RS06205, UEO_RS08345, UEO_RS06220, UEO_RS06210, UEO_RS07700, 1158504.3.2224.peg, UEO_RS08025, UEO_RS05465, UEO_RS05470, UEO_RS15020, UEO_RS05425, UEO_RS05460, UEO_RS05280, UEO_RS15085, UEO_RS14965, 1158504.3.655_5_4.peg